One subsystem of Generated by homology with MetaCyc database (JunGeng/Microbiota-D3), a genome-scale metabolic model of Lachnospiraceae bacterium: 4 reactions and 6 genes.

1. transketolase;D-fructose 6-phosphate:D-glyceraldehyde-3-phosphate glycolaldehydetransferase, EC 2.2.1.1
   D-erythrose 4-phosphate + D-xylulose 5-phosphate ⇌ beta-D-fructofuranose 6-phosphate + D-glyceraldehyde 3-phosphate  (system)
   Genes: WP_009254806.1 or WP_009255259.1 or WP_025485588.1

2. transketolase;sedoheptulose-7-phosphate:D-glyceraldehyde-3-phosphate glycoaldehyde transferase, EC 2.2.1.1
   Sedoheptulose7-phosphate + D-glyceraldehyde 3-phosphate ⇌ ribose-5-phosphate + D-xylulose 5-phosphate  (system)
   Genes: WP_009254806.1 or WP_009255259.1 or WP_025485588.1

3. ribose-5-phosphate isomerase;ribose-5-phosphate isomerase A;ribose 5-phosphate isomerase, EC 5.3.1.6
   ribose-5-phosphate ⇌ D-ribulose 5-phosphate  (system)
   Genes: WP_009255710.1 or WP_025482503.1

4. ribulose-phosphate 3-epimerase;ribulose phosphate 3-epimerase;pentose-5-phosphate 3-epimerase, EC 5.1.3.1
   D-ribulose 5-phosphate ⇌ D-xylulose 5-phosphate  (system)
   Genes: WP_009254804.1

Genes: WP_009254806.1, WP_009255259.1, WP_025485588.1, WP_009254804.1, WP_009255710.1, WP_025482503.1

Subsystem: pentose phosphate pathway (non-oxidative branch)